One subsystem of blankName (saracardoso/Metabolic_Models), a genome-scale metabolic model of Homo sapiens: 40 reactions and 25 genes.

1. MAR00859, EC 2.4.1.206
   LacCer pool + UDP-N-acetylglucosamine → H+ + lc3Cer + UDP  (cytosol)
   Genes: B3GNT5

2. MAR00860, EC 2.4.1.86
   lc3Cer + UDP-galactose → H+ + lc4Cer + UDP  (cytosol)
   Genes: B3GALT2 or B3GALT1 or B3GALT5 Closed in the default model.

3. MAR00864, EC 2.4.1.69
   GDP-L-fucose + lc4Cer → GDP + H+ + IV2Fuc-Lc4Cer  (cytosol)
   Genes: FUT1 or FUT2 Closed in the default model.

4. MAR00867, EC 2.4.1.40
   IV2Fuc-Lc4Cer + UDP-N-acetyl-D-galactosamine → H+ + type I A glycolipid + UDP  (cytosol)
   Genes: ABO Closed in the default model.

5. MAR00870, EC 2.4.1.65
   GDP-L-fucose + type I A glycolipid → fucacgalfucgalacglcgalgluside heparan sulfate + GDP + H+  (cytosol)
   Genes: FUT5 or FUT6 or FUT3 Closed in the default model.

6. MAR00868, EC 2.4.1.37
   IV2Fuc-Lc4Cer + UDP-galactose → H+ + type I B glycolipid + UDP  (cytosol)
   Genes: ABO Closed in the default model.

7. MAR00865, EC 2.4.1.87
   lc4Cer + UDP-galactose → G00038 + H+ + UDP  (cytosol)
   Genes: GBGT1 Closed in the default model.

8. MAR00866, EC 2.4.1.69
   G00038 + GDP-L-fucose → GDP + H+ + type I B glycolipid  (cytosol)
   Genes: FUT1 or FUT2 Closed in the default model.

9. MAR00875, EC 2.4.1.-
   lc3Cer + UDP-galactose → H+ + paragloboside + UDP  (cytosol)
   Genes: B4GALT1 or B4GALT2 or B4GALT4 or B4GALT3

10. MAR00876, EC 2.4.99.10
   CMP-N-acetylneuraminate + paragloboside → CMP + H+ + sialyl-3-paragloboside  (cytosol)
   Genes: ST3GAL6

11. MAR00877, EC 2.4.99.8
   CMP-N-acetylneuraminate + sialyl-3-paragloboside → 3,8-LD1 + CMP + H+  (cytosol)
   Genes: ST8SIA1

12. MAR00878, EC 2.4.1.152, 2.4.1.-
   GDP-L-fucose + sialyl-3-paragloboside → GDP + H+ + IV3NeuAc,III3Fuc-nLc4Cer  (cytosol)
   Genes: FUT9 or FUT7 or FUT4 Closed in the default model.

13. MAR00883, EC 2.4.1.69
   GDP-L-fucose + paragloboside → GDP + H+ + IV2Fuc-nLc4Cer  (cytosol)
   Genes: FUT1 or FUT2 Closed in the default model.

14. MAR00884, EC 2.4.1.40
   IV2Fuc-nLc4Cer + UDP-N-acetyl-D-galactosamine → H+ + type II A antigen + UDP  (cytosol)
   Genes: ABO Closed in the default model.

15. MAR00885, EC 2.4.1.-
   type II A antigen + UDP-galactose → G00057 + H+ + UDP  (cytosol) Closed in the default model.

16. MAR00886, EC 2.4.1.69
   G00057 + GDP-L-fucose → GDP + H+ + type III H glycolipid  (cytosol)
   Genes: FUT1 or FUT2 Closed in the default model.

17. MAR00887, EC 2.4.1.40
   type III H glycolipid + UDP-N-acetyl-D-galactosamine → H+ + type III A glycolipid + UDP  (cytosol)
   Genes: ABO Closed in the default model.

18. MAR00889, EC 2.4.1.149, 2.4.1.-
   paragloboside + UDP-N-acetylglucosamine → H+ + nLc5Cer + UDP  (cytosol)
   Genes: B3GNT2 or B4GAT1 or B3GNT4 or B3GNT3 Closed in the default model.

19. MAR00890, EC 2.4.1.-
   nLc5Cer + UDP-galactose → H+ + nLc6Cer + UDP  (cytosol)
   Genes: B4GALT1 or B4GALT2 or B4GALT4 or B4GALT3 Closed in the default model.

20. MAR00891, EC 2.4.1.149, 2.4.1.-
   nLc6Cer + UDP-N-acetylglucosamine → H+ + nLc7Cer + UDP  (cytosol)
   Genes: B3GNT2 or B4GAT1 or B3GNT4 or B3GNT3

21. MAR00892, EC 2.4.1.-
   nLc7Cer + UDP-galactose → H+ + nLc8Cer + UDP  (cytosol)
   Genes: B3GNT3

22. MAR00893, EC 2.4.1.152, 2.4.1.65, 2.4.1.-
   GDP-L-fucose + nLc8Cer → G00084 + GDP + H+  (cytosol)
   Genes: FUT5 or FUT6 or FUT3 or FUT9 or FUT4

23. MAR00894, EC 2.4.1.152, 2.4.1.65, 2.4.1.-
   G00084 + GDP-L-fucose → G00085 + GDP + H+  (cytosol)
   Genes: FUT5 or FUT6 or FUT3 or FUT9 or FUT4

24. MAR00895, EC 2.4.1.152, 2.4.1.65, 2.4.1.-
   G00085 + GDP-L-fucose → G00086 + GDP + H+  (cytosol)
   Genes: FUT5 or FUT6 or FUT3 or FUT9 or FUT4

25. MAR00898, EC 2.4.1.69
   GDP-L-fucose + nLc6Cer → GDP + H+ + VI2Fuc-nLc6  (cytosol)
   Genes: FUT1 or FUT2 Closed in the default model.

26. MAR00899, EC 2.4.1.152, 2.4.1.65, 2.4.1.-
   GDP-L-fucose + VI2Fuc-nLc6 → G00081 + GDP + H+  (cytosol)
   Genes: FUT5 or FUT6 or FUT3 or FUT9 or FUT4 Closed in the default model.

27. MAR00900, EC 2.4.1.152, 2.4.1.65, 2.4.1.-
   G00081 + GDP-L-fucose → G00082 + GDP + H+  (cytosol)
   Genes: FUT5 or FUT6 or FUT3 or FUT9 or FUT4 Closed in the default model.

28. MAR00901, EC 2.4.1.37
   UDP-galactose + VI2Fuc-nLc6 → G00083 + H+ + UDP  (cytosol)
   Genes: ABO Closed in the default model.

29. MAR00902, EC 2.4.1.40
   UDP-N-acetyl-D-galactosamine + VI2Fuc-nLc6 → G00072 + H+ + UDP  (cytosol)
   Genes: ABO Closed in the default model.

30. MAR00903, EC 2.4.1.-
   G00072 + UDP-galactose → G00073 + H+ + UDP  (cytosol) Closed in the default model.

31. MAR00904, EC 2.4.1.69
   G00073 + GDP-L-fucose → G00074 + GDP + H+  (cytosol)
   Genes: FUT1 or FUT2 Closed in the default model.

32. MAR00905, EC 2.4.1.40
   G00074 + UDP-N-acetyl-D-galactosamine → H+ + type IIIAb + UDP  (cytosol)
   Genes: ABO Closed in the default model.

33. MAR00906, EC 2.4.1.150
   nLc6Cer + UDP-N-acetylglucosamine → G00077 + H+ + UDP  (cytosol)
   Genes: GCNT2 Closed in the default model.

34. MAR00907, EC 2.4.1.-
   G00077 + UDP-galactose → H+ + iso-nLc8Cer + UDP  (cytosol) Closed in the default model.

35. MAR00908, EC 2.4.1.69
   GDP-L-fucose + iso-nLc8Cer → GDP + H+ + monofucosyllactoisooctaosylceramide  (cytosol)
   Genes: FUT1 or FUT2

36. MAR00909, EC 2.4.1.69
   GDP-L-fucose + monofucosyllactoisooctaosylceramide → G00079 + GDP + H+  (cytosol)
   Genes: FUT1 or FUT2

37. MAR00910, EC 2.4.99.10
   CMP-N-acetylneuraminate + nLc6Cer → CMP + H+ + VI3NeuAc-nLc6Cer  (cytosol)
   Genes: ST3GAL6 Closed in the default model.

38. MAR00911, EC 2.4.1.152, 2.4.1.65, 2.4.1.-
   GDP-L-fucose + nLc6Cer → GDP + H+ + III3Fuc-nLc6Cer  (cytosol)
   Genes: FUT5 or FUT6 or FUT3 or FUT9 or FUT4 Closed in the default model.

39. MAR00873, EC 2.4.1.65
   G00040 + GDP + H+ → GDP-L-fucose + type I B glycolipid  (cytosol)
   Genes: FUT5 or FUT6 or FUT3 Closed in the default model.

40. MAR00912, EC 2.4.1.23
   sphingosine + UDP-galactose ⇌ H+ + psychosine + UDP  (cytosol)

Genes: B3GNT5, B3GALT2, B3GALT1, B3GALT5, FUT1, FUT2, GBGT1, ABO, FUT5, FUT6, FUT3, B4GALT1, B4GALT2, B4GALT4, B4GALT3, ST3GAL6, ST8SIA1, FUT9, FUT7, FUT4, B3GNT2, B4GAT1, B3GNT4, B3GNT3, GCNT2

Subsystem: Glycosphingolipid biosynthesis-lacto and neolacto series